# De Novo Triacylglycerol Biosynthesis TG(20:1(11Z)/18:1(11Z)/22:5(4Z,7Z,10Z,13Z,16Z)) (SMP0155398)

Organism: Bos taurus
Category: Metabolite Pathway / Metabolic
Propagated by homology from SMP0022718

## Reactions among these elements
1. Dihydroxyacetone phosphate + NADH => Glycerol 3-phosphate + NAD; enzyme: Glycerol-3-phosphate dehydrogenase [NAD(+)], cytoplasmic (GPD1)
2. Gondoyl-CoA + Glycerol 3-phosphate => Coenzyme A + LysoPA(20:1(11Z)/0:0); enzyme: Glycerol-3-phosphate acyltransferase (GNPAT)
3. LysoPA(20:1(11Z)/0:0) + cis-Vaccenoyl-CoA => Coenzyme A + PA(20:1(11Z)/18:1(11Z)); enzyme: 1-Acyl-sn-glycerol-3-phosphate acyltransferase
4. PA(20:1(11Z)/18:1(11Z)) + Water => DG(20:1(11Z)/18:1(11Z)/0:0) + Phosphate; enzyme: Phosphatidate phosphatase
5. DG(20:1(11Z)/18:1(11Z)/0:0) + Osbondoyl-CoA => TG(20:1(11Z)/18:1(11Z)/22:5(4Z,7Z,10Z,13Z,16Z)) + Coenzyme A; enzyme: Diacylglycerol O-acyltransferase

## Proteins
Glycerol-3-phosphate dehydrogenase [NAD(+)], cytoplasmic (GPD1, Q5EA88)

## Metabolites
cis-Vaccenoyl-CoA; Coenzyme A; DG(20:1(11Z)/18:1(11Z)/0:0); Dihydroxyacetone phosphate; Glycerol 3-phosphate; Gondoyl-CoA; Hydrogen Ion; LysoPA(20:1(11Z)/0:0); NAD; NADH; Osbondoyl-CoA; PA(20:1(11Z)/18:1(11Z)); Phosphate; TG(20:1(11Z)/18:1(11Z)/22:5(4Z,7Z,10Z,13Z,16Z)); Water

## Summary
A triglyceride (TG, triacylglycerol, TAG, or triacylglyceride) is an ester derived from glycerol and three fatty acids. Triglycerides are the main constituents of body fat in humans and other animals, as well as vegetable fat. They are also present in the blood to enable the bidirectional transference of adipose fat and blood glucose from the liver, and are a major component of human skin oils. (Wikipedia) De novo biosynthesis of triglycerides is also known as the phosphatidic acid pathway, and it is mainly associated with the liver and adipose tissue. All membrane-localized enzymes are coloured dark green in the image. First, dihydroxyacetone phosphate (or glycerone phosphate) from glycolysis is used by the cytosolic enzyme glycerol-3-phosphate dehydrogenase [NAD(+)] to synthesize sn-glycerol 3-phosphate. Second, the mitochondrial outer membrane enzyme glycerol-3-phosphate acyltransferase esterifies an acyl-group to the sn-1 position of sn-glycerol 3-phosphate to form 1-acyl-sn-glycerol 3-phosphate (lysophosphatidic acid or LPA). The next three steps are localized to the endoplasmic reticulum membrane. The enzyme 1-acyl-sn-glycerol-3-phosphate acyltransferase converts LPA into phosphatidic acid (1,2-diacyl-sn-glycerol 3-phosphate) by esterifying an acyl-group to the sn-2 position of the glycerol backbone. Next, magnesium-dependent phosphatidate phosphatase catalyzes the conversion of phosphatidic acid into diacylglycerol. Last, the enzyme diacylglycerol O-acyltransferase synthesizes triacylglycerol from diacylglycerol and a fatty acyl-CoA.

## References
PMID 16305752, PMID 16276094, PMID 11860120, PMID 19393038, PMID 11827942, PMID 12077321